Path2Models BMID000000141040: Tetracycline biosynthesis
Organism: Salinibacter ruber (strain DSM 13855 / M31)
1 reaction and 4 genes.
The model assigns no subsystems; reactions are grouped by the KEGG pathway of their KEGG reaction, so a group may be only a fragment of its pathway. Arrows are two-way because the pipeline did not curate directions.

1. Acetyl-CoA:carbon-dioxide ligase (ADP-forming), EC 6.4.1.2
   H(+) + malonyl-CoA(5-) + ADP + phosphate <-> acetyl-CoA(4-) + ATP + bicarbonate  (intracellular)
   Genes: SRU_0936 or SRU_0937 or SRU_1155 or SRU_2348